# Selenocompound metabolism - Pseudomonas aeruginosa LES431
KEGG pathway pael00450
Organism: Pseudomonas aeruginosa LES431 (Prokaryotes > Bacteria > other Gammaproteobacteria > Pseudomonas)
Projected from a reference pathway through KEGG orthologs, so not all of it need apply to this organism.
Class: Metabolism > Metabolism of other amino acids

[Reactions]
Hydrogen selenide => Selenophosphoric acid. ATP + Hydrogen selenide + H2O <=> AMP + Selenophosphoric acid + Orthophosphate (R03595, EC 2.7.9.3). Catalysed by selenide, water dikinase: T223_18865.
L-Seryl-tRNA(Sec) + Selenophosphoric acid => L-Selenocysteinyl-tRNA(Sec). L-Seryl-tRNA(Sec) + Selenophosphoric acid <=> L-Selenocysteinyl-tRNA(Sec) + Orthophosphate (R08219, EC 2.9.1.1). Catalysed by L-seryl-tRNA(Ser) seleniumtransferase: T223_26585.
Selenate => Adenylyl selenate. ATP + Selenate <=> Diphosphate + Adenylyl selenate (R04929, EC 2.7.7.4). Catalysed by bifunctional enzyme CysN/CysC: T223_24625; sulfate adenylyltransferase subunit 2: T223_24630.
Se-Methyl-L-selenocysteine => Methaneselenol. Se-Methyl-L-selenocysteine + H2O <=> Pyruvate + Ammonia + Methaneselenol (R09366, EC 4.4.1.1). Catalysed by cystathionine gamma-lyase: T223_02025.
Selenohomocysteine => L-Selenomethionine. Selenohomocysteine + 5-Methyltetrahydropteroyltri-L-glutamate <=> L-Selenomethionine + Tetrahydropteroyltri-L-glutamate (R09365, EC 2.1.1.13, 2.1.1.14). Catalysed by 5-methyltetrahydrofolate--homocysteine methyltransferase: metH (T223_17790); 5-methyltetrahydropteroyltriglutamate--homocysteine methyltransferase: T223_17350.
L-Selenomethionine => Methaneselenol. L-Selenomethionine + H2O <=> Methaneselenol + Ammonia + 2-Oxobutanoate (R04770, EC 4.4.1.1). Catalysed by cystathionine gamma-lyase: T223_02025.
L-Selenomethionine => Selenomethionyl-tRNA(Met). ATP + L-Selenomethionine + tRNA(Met) <=> AMP + Diphosphate + Selenomethionyl-tRNA(Met) (R04773, EC 6.1.1.10). Catalysed by methionyl-tRNA synthetase: metG (T223_07620).
Selenite => Hydrogen selenide. Hydrogen selenide + 3 NADP+ + 3 H2O <=> Selenite + 3 NADPH + 5 H+ (R03596, EC 1.8.1.9). Catalysed by thioredoxin reductase (NADPH): T223_12675.
Methylselenic acid => Methaneselenol. 2 NADPH + 2 H+ + Methylselenic acid <=> 2 NADP+ + 2 H2O + Methaneselenol (R09372, EC 1.8.1.9). Catalysed by thioredoxin reductase (NADPH): T223_12675.
